Glycine, serine and threonine metabolism in Candidatus Portiera aleyrodidarum BT-QVLC
Subsystem of Path2Models BMID000000142497, a genome-scale metabolic model of Candidatus Portiera aleyrodidarum BT-QVLC. It holds 11 reactions and 10 genes.
The model assigns no subsystems; reactions are grouped by the KEGG pathway of their KEGG reaction, so a group may be only a fragment of its pathway. Arrows are two-way because the pipeline did not curate directions.

- ATP + L-aspartate(1-) ⇌ 4-phosphonato-L-aspartic acid(2-) + ADP in the intracellular. ATP:L-aspartate 4-phosphotransferase (EC 2.7.2.4), encoded by PAQ_227.
- H(+) + 4-phosphonato-L-aspartic acid(2-) + NADPH ⇌ L-aspartate 4-semialdehyde + NADP(+) + phosphate in the intracellular. L-Aspartate-4-semialdehyde:NADP+ oxidoreductase (phosphorylating) (EC 1.2.1.11), encoded by PAQ_039.
- H(+) + NADH(2-) + L-aspartate 4-semialdehyde ⇌ L-homoserine zwitterion + NAD(+) in the intracellular. L-Homoserine:NAD+ oxidoreductase (EC 1.1.1.3), encoded by PAQ_289.
- H(+) + O-phosphonato-L-homoserine(2-) + ADP ⇌ ATP + L-homoserine zwitterion in the intracellular. ATP:L-homoserine O-phosphotransferase (EC 2.7.1.39), encoded by PAQ_271.
- H(+) + L-aspartate 4-semialdehyde + NADPH ⇌ L-homoserine zwitterion + NADP(+) in the intracellular. L-homoserine:NADP+ oxidoreductase (EC 1.1.1.3), encoded by PAQ_289.
- H(+) + NADH(2-) + lipoylprotein ⇌ dihydrolipoylprotein + NAD(+) in the intracellular. dihydrolipoylprotein:NAD+ oxidoreductase (EC 1.8.1.4), encoded by PAQ_124.
- NH4(+) + 2-oxobutanoate ⇌ L-threonine zwitterion in the intracellular. L-threonine ammonia-lyase (2-oxobutanoate-forming) (EC 4.3.1.19), encoded by PAQ_022.
- O-phosphonato-L-homoserine(2-) + H2O ⇌ L-threonine zwitterion + phosphate in the intracellular. O-phospho-L-homoserine phosphate-lyase (adding water;L-threonine-forming) (EC 4.2.3.1, 4.2.99.2), encoded by PAQ_290.
- NH4(+) + pyruvate ⇌ L-serine in the intracellular. L-serine ammonia-lyase (EC 4.2.1.13, 4.3.1.15, 4.3.1.17, 4.3.1.19), encoded by PAQ_022.
- H2O + D-glyceraldehyde 3-phosphate + L-tryptophan zwitterion ⇌ L-serine + (1S,2R)-1-C-(indol-3-yl)glycerol 3-phosphate(2-) in the intracellular. L-serine hydro-lyase [adding 1-C-(indol-3-yl)glycerol 3-phosphate; L-tryptophan and glyceraldehyde-3-phosphate-forming] (EC 4.2.1.20), encoded by PAQ_231 or PAQ_232.
- homocysteine zwitterion + betaine ⇌ N,N-dimethylglycine zwitterion + L-methionine zwitterion in the intracellular. Trimethylaminoacetate:L-homosysteine S-methyltransferase (EC 2.1.1.5), encoded by PAQ_173.

Genes: PAQ_227, PAQ_022, PAQ_290, PAQ_039, PAQ_271, PAQ_289, PAQ_124, PAQ_231, PAQ_232, PAQ_173